Valine, leucine and isoleucine degradation in Desulfovibrio piezophilus (strain DSM 21447 / JCM 15486 / C1TLV30)
Subsystem of Path2Models BMID000000142056, a genome-scale metabolic model of Desulfovibrio piezophilus (strain DSM 21447 / JCM 15486 / C1TLV30). It holds 10 reactions and 16 genes.
The model assigns no subsystems; reactions are grouped by the KEGG pathway of their KEGG reaction, so a group may be only a fragment of its pathway. Arrows are two-way because the pipeline did not curate directions.

- H2O + L-isoleucine zwitterion + dioxygen <-> NH4(+) + hydrogen peroxide + (S)-3-methyl-2-oxovalerate in the intracellular. L-Isoleucine:oxygen oxidoreductase (deaminating) (EC 1.4.3.2), encoded by BN4_10123 or BN4_10245. KEGG R02197.
- 2-oxoglutarate + L-isoleucine zwitterion <-> (S)-3-methyl-2-oxovalerate + L-glutamate in the intracellular. L-Isoleucine:2-oxoglutarate aminotransferase (EC 2.6.1.42, 2.6.1.67), encoded by BN4_10123 or BN4_10245. KEGG R02199.
- 2 H(+) + (S)-3-methyl-2-oxovalerate + Thiamine diphosphate <-> CO(2) + 2-Methyl-1-hydroxybutyl-TPP in the intracellular. R07603 (EC 1.2.4.4), encoded by BN4_10787. KEGG R07603.
- H(+) + [Dihydrolipoyllysine-residue (2-methylpropanoyl)transferase] S-(2-methylbutanoyl)dihydrolipoyllysine + Thiamine diphosphate <-> 2-Methyl-1-hydroxybutyl-TPP + Enzyme N6-(lipoyl)lysine in the intracellular. R07604 (EC 1.2.4.4), encoded by BN4_10787. KEGG R07604.
- H(+) + NADH(2-) + Enzyme N6-(lipoyl)lysine <-> dihydrolipoylprotein + NAD(+) in the intracellular. enzyme N6-(dihydrolipoyl)lysine:NAD+ oxidoreductase (EC 1.8.1.4), encoded by BN4_10787 or BN4_10251 or BN4_10252 or BN4_10602 or BN4_10603 or BN4_10604 or BN4_10605 or BN4_12202 or BN4_12203 or BN4_12204 or BN4_12205 or BN4_20348 or BN4_20350 or BN4_20351. KEGG R07618.
- dihydrolipoylprotein + 2-methylbutanoyl-CoA <-> CoA + [Dihydrolipoyllysine-residue (2-methylpropanoyl)transferase] S-(2-methylbutanoyl)dihydrolipoyllysine in the intracellular. (S)-2-methylbutanoyl-CoA:enzyme N6-(dihydrolipoyl)lysine S-(2-methylbutanoyl)transferase (EC 2.3.1.168), encoded by BN4_10787. KEGG R03174.
- H(+) + NADH(2-) + NH4(+) + 4-methyl-2-oxopentanoate <-> L-leucine zwitterion + H2O + NAD(+) in the intracellular. L-leucine:NAD+ oxidoreductase (deaminating) (EC 1.4.1.9), encoded by BN4_10123 or BN4_10245. KEGG R01088.
- 4-methyl-2-oxopentanoate + L-glutamate <-> L-leucine zwitterion + 2-oxoglutarate in the intracellular. L-Leucine:2-oxoglutarate aminotransferase (EC 2.6.1.42, 2.6.1.6, 2.6.1.67), encoded by BN4_10123 or BN4_10245. KEGG R01090.
- 3-methyl-2-oxobutanoate + L-glutamate <-> L-valine zwitterion + 2-oxoglutarate in the intracellular. L-Valine:2-oxoglutarate aminotransferase (EC 2.6.1.42, 2.6.1.6), encoded by BN4_10123 or BN4_10245. KEGG R01214.
- H(+) + NADH(2-) + NH4(+) + 3-methyl-2-oxobutanoate <-> L-valine zwitterion + H2O + NAD(+) in the intracellular. L-Valine:NAD+ oxidoreductase(deaminating) (EC 1.4.1.23, 1.4.1.9), encoded by BN4_10123 or BN4_10245. KEGG R01434.

Genes: BN4_10787, BN4_10251, BN4_10252, BN4_10602, BN4_10603, BN4_10604, BN4_10605, BN4_12202, BN4_12203, BN4_12204, BN4_12205, BN4_20348, BN4_20350, BN4_20351, BN4_10123, BN4_10245